One subsystem of SRR9220644.asm1 (Gibbons-Lab/2021_microbiome_course_data), a genome-scale metabolic model of an organism or community that the file does not name: 76 reactions and 2 genes.
The model file names no subsystems; reactions are grouped by the subsystem or pathway that their identifiers have in BiGG, VMH, KEGG or MetaCyc, so a group may be only a fragment of its pathway.

1. N-Acetyl-D-glucosamine transport via diffusion (extracellular to periplasm)
   N-Acetyl-D-glucosamine [extracellular space] <=> N-Acetyl-D-glucosamine [periplasm]
   MetaNetX MNXR95252

2. N-acetyl-D-mannosamine transport via diffusion (extracellular to periplasm)
   N-Acetyl-D-mannosamine [extracellular space] <=> N-Acetyl-D-mannosamine [periplasm]
   MetaNetX MNXR95277

3. N-acetylmuramate transport via diffusion (extracellular to periplasm)
   N-Acetylmuramate [extracellular space] => N-Acetylmuramate [periplasm]
   MetaNetX MNXR95279

4. Adenine transport via diffusion (extracellular to periplasm)
   Adenine [extracellular space] <=> Adenine [periplasm]
   MetaNetX MNXR95445

5. D-alanyl-D-alanine (DalaDala) transport via diffusion (extracellular to periplasm)
   D-Alanyl-D-alanine [extracellular space] <=> D-Alanyl-D-alanine [periplasm]
   MetaNetX MNXR95679

6. L-alanine transport via diffusion (extracellular to periplasm)
   L-Alanine [extracellular space] <=> L-Alanine [periplasm]
   MetaNetX MNXR95706

7. GlcNAc-anhMurNAc transport via diffusion (extracellular to periplasm)
   N-Acetyl-D-glucosamine(anhydrous)N-Acetylmuramic acid [extracellular space] <=> N-Acetyl-D-glucosamine(anhydrous)N-Acetylmuramic acid [periplasm]
   MetaNetX MNXR95839

8. Arbutin transport via diffusion (extracellular to periplasm)
   Arbutin [extracellular space] => Arbutin [periplasm]
   Rhea 35023, 35024; MetaNetX MNXR95933

9. L-arginine transport via diffusion (extracellular to periplasm)
   L-Arginine [extracellular space] <=> L-Arginine [periplasm]
   Rhea 32143, 32144; MetaNetX MNXR95951

10. L-asparagine transport via diffusion (extracellular to periplasm)
   L-Asparagine [extracellular space] <=> L-Asparagine [periplasm]
   MetaNetX MNXR96069

11. Beta-alanine transport via diffusion (extracellular to periplasm)
   Beta-Alanine [extracellular space] <=> Beta-Alanine [periplasm]
   MetaNetX MNXR95682

12. Butyrate transport via diffusion (extracellular to periplasm)
   Butyrate (n-C4:0) [extracellular space] <=> Butyrate (n-C4:0) [periplasm]
   MetaNetX MNXR96352

13. Calcium (Ca+2) transport via diffusion (extracellular to periplasm), EC 3.6.3.8
   Calcium [extracellular space] <=> Calcium [periplasm]
   Rhea 29671, 29672; MetaNetX MNXR96436

14. Cadmium (Cd+2) transport via diffusion (extracellular to periplasm)
   Cadmium [extracellular space] <=> Cadmium [periplasm]
   Rhea 28707, 28708; MetaNetX MNXR96499

15. Chitobiose transport via diffusion (extracellular to periplasm)
   N,N'-diacetylchitobiose [extracellular space] <=> N,N'-diacetylchitobiose [periplasm]
   MetaNetX MNXR138171

16. Citrate transport via diffusion (extracellular to periplasm)
   Citrate [extracellular space] <=> Citrate [periplasm]
   Rhea 33183, 33184; MetaNetX MNXR96756

17. Chloramphenicol transport via diffusion (extracellular to periplasm)
   Chloramphenicol [extracellular space] <=> Chloramphenicol [periplasm]
   Rhea 35287, 35288; MetaNetX MNXR96808

18. CO2 transport via diffusion (extracellular to periplasm)
   CO2 [extracellular space] <=> CO2 [periplasm]
   Genes: none (spontaneous)
   MetaNetX MNXR96810

19. L-carnitine transport via diffusion (extracellular to periplasm)
   L-Carnitine [extracellular space] <=> L-Carnitine [periplasm]
   Rhea 34959, 34960; MetaNetX MNXR96906

20. Copper (Cu+1) transport via diffusion (extracellular to periplasm)
   Cu+ [extracellular space] <=> Cu+ [periplasm]
   MetaNetX MNXR96954

21. Cytidine transport via diffusion (extracellular to periplasm)
   Cytidine [extracellular space] <=> Cytidine [periplasm]
   MetaNetX MNXR97043

22. D-serine transport via diffusion (extracellular to periplasm)
   D-Serine [extracellular space] <=> D-Serine [periplasm]
   Rhea 29455, 29456; MetaNetX MNXR97799

23. Ethanolamine transport via diffusion (extracellular)
   Ethanolamine [extracellular space] <=> Ethanolamine [periplasm]
   Rhea 32747, 32748; MetaNetX MNXR97974

24. Iron (II) transport via diffusion (extracellular to periplasm)
   Fe2+ [extracellular space] <=> Fe2+ [periplasm]
   Genes: k141_92_16
   Rhea 28486, 28487; MetaNetX MNXR99505

25. D-fructose transport via diffusion (extracellular to periplasm)
   D-Fructose [extracellular space] <=> D-Fructose [periplasm]
   MetaNetX MNXR99663

26. Glycero-3-phosphocholine transport via diffusion (extracellular to periplasm)
   Sn-Glycero-3-phosphocholine [extracellular space] <=> Sn-Glycero-3-phosphocholine [periplasm]
   Rhea 32911, 32912; MetaNetX MNXR99874

27. Glycerophoglycerol transport via diffusion (extracellular to periplasm)
   Glycerophosphoglycerol [extracellular space] <=> Glycerophosphoglycerol [periplasm]
   MetaNetX MNXR99886

28. Glycero-3-phospho-1-inositol transport via diffusion (extracellular to periplasm)
   Sn-Glycero-3-phospho-1-inositol [extracellular space] <=> Sn-Glycero-3-phospho-1-inositol [periplasm]
   Rhea 32915, 32916; MetaNetX MNXR99888

29. Glycerophosphserine transport via diffusion (extracellular to periplasm)
   Glycerophosphoserine [extracellular space] <=> Glycerophosphoserine [periplasm]
   MetaNetX MNXR99893

30. D-galactonate transport via diffusion (extracellular to periplasm)
   D-Galactonate [extracellular space] <=> D-Galactonate [periplasm]
   MetaNetX MNXR99961

31. D-galactarte transport via diffusion (extracellular to periplasm)
   D-Galactarate [extracellular space] <=> D-Galactarate [periplasm]
   Rhea 28478, 28479; MetaNetX MNXR99963

32. D-glucosamine transport via diffusion (extracellular to periplasm)
   D-Glucosamine [extracellular space] <=> D-Glucosamine [periplasm]
   MetaNetX MNXR100035

33. D-glucarate transport via diffusion (extracellular to periplasm)
   D-Glucarate [extracellular space] <=> D-Glucarate [periplasm]
   Rhea 28474, 28475; MetaNetX MNXR100222

34. D-glucuronat transport via diffusion (extracellular to periplasm)
   D-Glucuronate [extracellular space] <=> D-Glucuronate [periplasm]
   MetaNetX MNXR100235

35. L-glutamine transport via diffusion (extracellular to periplasm)
   L-Glutamine [extracellular space] <=> L-Glutamine [periplasm]
   MetaNetX MNXR100259

36. L-glutamate transport via diffusion (extracellular to periplasm)
   L-Glutamate [extracellular space] <=> L-Glutamate [periplasm]
   MetaNetX MNXR100301

37. Glycine betaine transport via diffusion (extracellular to periplasm)
   Glycine betaine [extracellular space] <=> Glycine betaine [periplasm]
   Rhea 28943, 28944; MetaNetX MNXR100317

38. Glycerol-2-phosphate transport via diffusion (extracellular to periplasm)
   Glycerol 2-phosphate [extracellular space] <=> Glycerol 2-phosphate [periplasm]
   MetaNetX MNXR100319

39. D-glycerate transport via diffusion (extracellular to periplasm)
   (R)-Glycerate [extracellular space] <=> (R)-Glycerate [periplasm]
   MetaNetX MNXR100323

40. H2O transport via diffusion (extracellular to periplasm)
   H2O [extracellular space] <=> H2O [periplasm]
   Genes: none (spontaneous)
   Rhea 29667, 29668; MetaNetX MNXR98641

41. L-histidine transport via diffusion (extracellular to periplasm)
   L-Histidine [extracellular space] <=> L-Histidine [periplasm]
   MetaNetX MNXR100649

42. Citrate transport via diffusion extracellular to periplasm
   Isocitrate [extracellular space] <=> Isocitrate [periplasm]
   MetaNetX MNXR100788

43. L-alanyl-L-glutamate transport via diffusion (extracellular to periplasm)
   L-alanine-L-glutamate [extracellular space] <=> L-alanine-L-glutamate [periplasm]
   Rhea 35135, 35136; MetaNetX MNXR101005

44. L-lysine transport via diffusion (extracellular to periplasm)
   L-Lysine [extracellular space] <=> L-Lysine [periplasm]
   MetaNetX MNXR101269

45. 2-O-alpha-mannosyl-D-glycerate transport via diffusion (extracellular to periplasm)
   2(alpha-D-Mannosyl)-D-glycerate [extracellular space] <=> 2(alpha-D-Mannosyl)-D-glycerate [periplasm]
   MetaNetX MNXR101395

46. D-mannose transport via diffusion (extracellular to periplasm)
   D-Mannose [extracellular space] <=> D-Mannose [periplasm]
   MetaNetX MNXR101402

47. Magnesium (Mg+2) transport via diffusion (extracellular to periplasm)
   Magnesium [extracellular space] <=> Magnesium [periplasm]
   Rhea 29827, 29828; MetaNetX MNXR101507

48. Nitrious oxide transport via diffusion (extracellular to periplasm)
   Nitrous oxide [extracellular space] <=> Nitrous oxide [periplasm]
   MetaNetX MNXR101797

49. Ammonia transport via diffusion (extracellular to periplasm)
   Ammonium [extracellular space] <=> Ammonium [periplasm]
   Genes: none (spontaneous)
   Rhea 28747, 28748; MetaNetX MNXR101950

50. Nickel transport via diffusion (extracellular to periplasm)
   Nickel [extracellular space] <=> Nickel [periplasm]
   Rhea 29831, 29832; MetaNetX MNXR101958

51. Nitrate transport via diffusion (extracellular to periplasm)
   Nitrate [extracellular space] <=> Nitrate [periplasm]
   Rhea 34923, 34924; MetaNetX MNXR101992

52. Oxygen transport via diffusion (extracellular to periplasm)
   O2 [extracellular space] <=> O2 [periplasm]
   Genes: none (spontaneous)
   MetaNetX MNXR102090

53. Phenethylacetaldehyde transport via diffusion (extracellular to periplasm)
   Phenylacetaldehyde [extracellular space] <=> Phenylacetaldehyde [periplasm]
   MetaNetX MNXR102312

54. Phenethylamine transport via diffusion (extracellular to periplasm)
   Phenethylamine [extracellular space] <=> Phenethylamine [periplasm]
   Rhea 29743, 29744; MetaNetX MNXR102462

55. L-phenylalanine transport via diffusion (extracellular to periplasm)
   L-Phenylalanine [extracellular space] <=> L-Phenylalanine [periplasm]
   Rhea 27950, 27951; MetaNetX MNXR102637

56. L-proline transport via diffusion (extracellular to periplasm)
   L-Proline [extracellular space] <=> L-Proline [periplasm]
   MetaNetX MNXR103213

57. Putrescine transport via diffusion (extracellular to periplasm)
   Putrescine [extracellular space] <=> Putrescine [periplasm]
   MetaNetX MNXR103339

58. Ribose transport via diffusion (extracellular to periplasm)
   D-Ribose [extracellular space] <=> D-Ribose [periplasm]
   MetaNetX MNXR104036

59. Selenate transport via diffusion (extracellular to periplasm)
   Selenate [extracellular space] <=> Selenate [periplasm]
   Rhea 34887, 34888; MetaNetX MNXR104327

60. L-serine transport via diffusion (extracellular to periplasm)
   L-Serine [extracellular space] <=> L-Serine [periplasm]
   Rhea 35031, 35032; MetaNetX MNXR104354

61. Selenite transport via diffusion (extracellular to periplasm)
   Selenite [extracellular space] <=> Selenite [periplasm]
   Rhea 34891, 34892; MetaNetX MNXR104325

62. Sulfite transport via diffusion (extracellular to periplasm)
   Sulfite [extracellular space] <=> Sulfite [periplasm]
   MetaNetX MNXR104460

63. Sulfate transport via diffusion (extracellular to periplasm)
   Sulfate [extracellular space] <=> Sulfate [periplasm]
   Genes: k141_142_17
   Rhea 34983, 34984; MetaNetX MNXR104469

64. Spermidine transport via diffusion (extracellular to periplasm)
   Spermidine [extracellular space] <=> Spermidine [periplasm]
   Rhea 35039, 35040; MetaNetX MNXR104495

65. Sucrose transport transport via diffusion (extracellular to periplasm)
   Sucrose [extracellular space] <=> Sucrose [periplasm]
   MetaNetX MNXR104641

66. Tartrate transport via diffusion (extracellular to periplasm)
   L-tartrate [extracellular space] <=> L-tartrate [periplasm]
   MetaNetX MNXR104724

67. Tetrathionate transport via diffusion extracellular to periplasm
   Tetrathionate [extracellular space] <=> Tetrathionate [periplasm]
   MetaNetX MNXR104796

68. Thymidine transport via diffusion (extracellular to periplasm)
   Thymidine [extracellular space] <=> Thymidine [periplasm]
   MetaNetX MNXR104821

69. L-threonine transport via diffusion (extracellular to periplasm)
   L-Threonine [extracellular space] <=> L-Threonine [periplasm]
   Rhea 35019, 35020; MetaNetX MNXR104852

70. Trehalose transport via diffusion (extracellular to periplasm)
   Trehalose [extracellular space] <=> Trehalose [periplasm]
   Rhea 17629, 17630; MetaNetX MNXR104933

71. L-tryptophan transport via diffusion (extracellular to periplasm)
   L-Tryptophan [extracellular space] <=> L-Tryptophan [periplasm]
   MetaNetX MNXR104949

72. Tetracycline transport via diffusion (extracellular to periplasm)
   Tetracycline [extracellular space] <=> Tetracycline [periplasm]
   Rhea 35239, 35240; MetaNetX MNXR104976

73. L-tyrosine transport via diffusion (extracellular to periplasm)
   L-Tyrosine [extracellular space] <=> L-Tyrosine [periplasm]
   MetaNetX MNXR105002

74. Uric acid transport
   Urate [extracellular space] <=> Urate [periplasm]

75. Uracil transport via diffusion (extracellular to periplasm)
   Uracil [extracellular space] <=> Uracil [periplasm]
   Rhea 27318, 27319; MetaNetX MNXR105147

76. D-xylose transport via diffusion (extracellular to periplasm)
   D-Xylose [extracellular space] <=> D-Xylose [periplasm]
   MetaNetX MNXR105270

Genes: k141_92_16, k141_142_17

Subsystem: Transport, Outer Membrane Porin